# Nitrogen cycle - Saccharothrix syringae
KEGG pathway ssyi01310
Organism: Saccharothrix syringae (Prokaryotes > Bacteria > Actinomycetota > Saccharothrix)
Derived from the reference map by orthology, which does not show that the pathway is active here.
Class: Pathway map

## Dissimilatory nitrate reduction, nitrate => ammonia (module M00530, complete in this genome)
Step 1: Nitrate => Nitrite. Nitrite + Acceptor + H2O <=> Nitrate + Reduced acceptor (R00798, EC 1.7.99.-). Catalysed by assimilatory nitrate reductase electron transfer subunit: EKG83_04460; nitrate reductase / nitrite oxidoreductase, alpha subunit: EKG83_22225; nitrate reductase / nitrite oxidoreductase, beta subunit: narH (EKG83_22230); assimilatory nitrate reductase catalytic subunit: EKG83_04455; nitrate reductase gamma subunit: narI (EKG83_22240). Alternatively: Nitrate + Hydroquinone <=> Nitrite + Quinone + H2O (R09497, EC 1.7.5.1). Catalysed by nitrate reductase / nitrite oxidoreductase, alpha subunit: EKG83_22225; nitrate reductase / nitrite oxidoreductase, beta subunit: narH; nitrate reductase gamma subunit: narI.
Step 2: Nitrite => Ammonia. Ammonia + 3 NAD+ + 2 H2O <=> Nitrite + 3 NADH + 3 H+ (R00787, EC 1.7.1.15). Catalysed by nitrite reductase (NADH) large subunit: EKG83_04470; nitrite reductase (NADH) small subunit: nirD (EKG83_04475).

## Modules complete in this genome
Dissimilatory nitrate reduction, nitrate => ammonia (M00530)
